Pathway: Pyrimidine metabolism - Natrarchaeobaculum sulfurireducens AArc1
KEGG pathway nan00240
Organism: Natrarchaeobaculum sulfurireducens AArc1 (Prokaryotes > Archaea > Methanobacteriota > Natrarchaeobaculum)
Derived from the reference map by orthology, which does not show that the pathway is active here.
Class: Metabolism > Nucleotide metabolism

## Pyrimidine deoxyribonucleotide biosynthesis, UDP => dTTP (module M00938, complete in this genome)
1) UDP => dUDP. dUDP + Thioredoxin disulfide + H2O <=> Thioredoxin + UDP (R02018, EC 1.17.4.1). Catalysed by ribonucleoside-diphosphate reductase alpha chain: AArc1_0880, AArc1_1689; ribonucleoside-diphosphate reductase beta chain: AArc1_0879, AArc1_0969.
2) dUDP <=> dUTP. ATP + dUDP <=> ADP + dUTP (R02331, EC 2.7.4.6). Catalysed by nucleoside-diphosphate kinase: AArc1_1171.
3) dUTP => dUMP. dUTP + H2O <=> dUMP + Diphosphate (R02100, EC 3.6.1.23). Catalysed by dUTP diphosphatase: AArc1_0775.
4) dUMP => dTMP. dUMP + 5,10-Methylenetetrahydrofolate <=> Dihydrofolate + dTMP (R02101, EC 2.1.1.45). Catalysed by thymidylate synthase: AArc1_1957.
5) dTMP => dTDP. ATP + dTMP <=> ADP + dTDP (R02094, EC 2.7.4.9). Catalysed by dTMP kinase: AArc1_3130.
6) dTDP <=> dTTP. ATP + dTDP <=> ADP + dTTP (R02093, EC 2.7.4.6). Catalysed by nucleoside-diphosphate kinase: AArc1_1171.

## Pyrimidine ribonucleotide biosynthesis, UMP => UDP/UTP,CDP/CTP (module M00052, complete in this genome)
1) UMP <=> UDP. ATP + UMP <=> ADP + UDP (R00158, EC 2.7.4.22). Catalysed by uridylate kinase: AArc1_0401.
2) UDP <=> UTP. ATP + UDP <=> ADP + UTP (R00156, EC 2.7.4.6). Catalysed by nucleoside-diphosphate kinase: AArc1_1171.
3) UTP => CTP. ATP + UTP + Ammonia <=> ADP + Orthophosphate + CTP (R00571, EC 6.3.4.2). Catalysed by CTP synthase: AArc1_2954. Alternatively: ATP + UTP + L-Glutamine + H2O <=> ADP + Orthophosphate + CTP + L-Glutamate (R00573, EC 6.3.4.2). Catalysed by CTP synthase: AArc1_2954.
4) CTP <=> CDP. ATP + CDP <=> ADP + CTP (R00570, EC 2.7.4.6). Catalysed by nucleoside-diphosphate kinase: AArc1_1171.

## Deoxyribonucleotide biosynthesis, ADP/GDP/CDP/UDP => dATP/dGTP/dCTP/dUTP (module M00053, complete in this genome)
1) ADP => dADP. dADP + Thioredoxin disulfide + H2O <=> Thioredoxin + ADP (R02017, EC 1.17.4.1). Catalysed by ribonucleoside-diphosphate reductase alpha chain: AArc1_0880, AArc1_1689; ribonucleoside-diphosphate reductase beta chain: AArc1_0879, AArc1_0969.
2) dADP => dATP. ATP + dADP <=> ADP + dATP (R01137, EC 2.7.4.6). Catalysed by nucleoside-diphosphate kinase: AArc1_1171.
3) New starting compound: GDP => dGDP. dGDP + Thioredoxin disulfide + H2O <=> GDP + Thioredoxin (R02019, EC 1.17.4.1). Catalysed by ribonucleoside-diphosphate reductase alpha chain: AArc1_0880, AArc1_1689; ribonucleoside-diphosphate reductase beta chain: AArc1_0879, AArc1_0969.
4) dGDP => dGTP. ATP + dGDP <=> ADP + dGTP (R01857, EC 2.7.4.6). Catalysed by nucleoside-diphosphate kinase: AArc1_1171.
5) New starting compound: CDP => dCDP. dCDP + Thioredoxin disulfide + H2O <=> Thioredoxin + CDP (R02024, EC 1.17.4.1). Catalysed by ribonucleoside-diphosphate reductase alpha chain: AArc1_0880, AArc1_1689; ribonucleoside-diphosphate reductase beta chain: AArc1_0879, AArc1_0969.
6) dCDP <=> dCTP. ATP + dCDP <=> ADP + dCTP (R02326, EC 2.7.4.6). Catalysed by nucleoside-diphosphate kinase: AArc1_1171.
7) New starting compound: UDP => dUDP. Reaction R02018 (AArc1_0880, AArc1_1689, AArc1_0879, AArc1_0969), as in step 1 of module M00938.
8) dUDP <=> dUTP. Reaction R02331 (AArc1_1171), as in step 2 of module M00938.

## De novo pyrimidine biosynthesis, glutamine (+ PRPP) => UMP (module M00051, partly present)
1) L-Glutamine => Carbamoyl phosphate. 2 ATP + L-Glutamine + HCO3- + H2O <=> 2 ADP + Orthophosphate + L-Glutamate + Carbamoyl phosphate (R00575, EC 6.3.5.5). Catalysed by carbamoyl-phosphate synthase large subunit: AArc1_2089; carbamoyl-phosphate synthase small subunit: AArc1_2970.
2) Carbamoyl phosphate => N-Carbamoyl-L-aspartate. Carbamoyl phosphate + L-Aspartate <=> Orthophosphate + N-Carbamoyl-L-aspartate (R01397, EC 2.1.3.2). Catalysed by aspartate carbamoyltransferase catalytic subunit: AArc1_1891; aspartate carbamoyltransferase regulatory subunit: AArc1_1890.
3) N-Carbamoyl-L-aspartate <=> (S)-Dihydroorotate. Reaction R01993. No gene is listed for this step.
4) (S)-Dihydroorotate <=> Orotate. (S)-Dihydroorotate + Quinone <=> Orotate + Hydroquinone (R01868, EC 1.3.5.2). Catalysed by dihydroorotate dehydrogenase: AArc1_2389.
5) Orotate + 5-Phospho-alpha-D-ribose 1-diphosphate <=> Orotidine 5'-phosphate. Orotidine 5'-phosphate + Diphosphate <=> Orotate + 5-Phospho-alpha-D-ribose 1-diphosphate (R01870, EC 2.4.2.10). Catalysed by orotate phosphoribosyltransferase: AArc1_0825.
6) Orotidine 5'-phosphate => UMP. Orotidine 5'-phosphate <=> UMP + CO2 (R00965, EC 4.1.1.23). Catalysed by orotidine-5'-phosphate decarboxylase: AArc1_1426.

## Further reactions
- Uracil => UMP. UMP + Diphosphate <=> Uracil + 5-Phospho-alpha-D-ribose 1-diphosphate (R00966, EC 2.4.2.9). Catalysed by uracil phosphoribosyltransferase: AArc1_0315.
- UMP => Uridine. UMP + H2O <=> Uridine + Orthophosphate (R00963, EC 3.1.3.5, 3.1.3.-). Catalysed by 5'/3'-nucleotidase: AArc1_1908, AArc1_2726; pyrimidine 5'-nucleotidase: AArc1_2811.
- Uridine => UMP. ATP + Uridine <=> ADP + UMP (R00964, EC 2.7.1.48). Catalysed by uridine kinase: AArc1_2511.
- UMP => Uracil. UMP + Orthophosphate <=> Uracil + D-Ribose 1,5-bisphosphate (R10838, EC 2.4.2.57). Catalysed by AMP phosphorylase: AArc1_1083.
- Uridine => UMP. UTP + Uridine <=> UDP + UMP (R00967). Catalysed by uridine kinase: AArc1_2511.
- Uridine => UMP. GTP + Uridine <=> GDP + UMP (R00968, EC 2.7.1.48). Catalysed by uridine kinase: AArc1_2511.
- Uridine => UMP. ITP + Uridine <=> IDP + UMP (R00970). Catalysed by uridine kinase: AArc1_2511.
- Uridine <=> Uracil. Uridine + Orthophosphate <=> Uracil + alpha-D-Ribose 1-phosphate (R01876, EC 2.4.2.3). Catalysed by uridine phosphorylase: AArc1_1505.
- Uridine => UMP. dGTP + Uridine <=> dGDP + UMP (R01880). Catalysed by uridine kinase: AArc1_2511.
- Uridine => UMP. dTTP + Uridine <=> dTDP + UMP (R02097). Catalysed by uridine kinase: AArc1_2511.
- Uridine => UMP. dCTP + Uridine <=> dCDP + UMP (R02327). Catalysed by uridine kinase: AArc1_2511.
- Uridine => UMP. dUTP + Uridine <=> dUDP + UMP (R02332). Catalysed by uridine kinase: AArc1_2511.
- dUMP => dUDP. ATP + dUMP <=> ADP + dUDP (R02098, EC 2.7.4.9). Catalysed by dTMP kinase: AArc1_3130.
- dUMP => Deoxyuridine. dUMP + H2O <=> Deoxyuridine + Orthophosphate (R02102, EC 3.1.3.5, 3.1.3.-). Catalysed by 5'/3'-nucleotidase: AArc1_1908, AArc1_2726; pyrimidine 5'-nucleotidase: AArc1_2811.
- Deoxyuridine <=> Uracil. Deoxyuridine + Orthophosphate <=> Uracil + 2-Deoxy-D-ribose 1-phosphate (R02484, EC 2.4.2.3). Catalysed by uridine phosphorylase: AArc1_1505.
- dTMP => Thymidine. dTMP + H2O <=> Thymidine + Orthophosphate (R01569, EC 3.1.3.5, 3.1.3.-). Catalysed by 5'/3'-nucleotidase: AArc1_1908, AArc1_2726; pyrimidine 5'-nucleotidase: AArc1_2811.
- Cytidine => CMP. ATP + Cytidine <=> ADP + CMP (R00513, EC 2.7.1.48). Catalysed by uridine kinase: AArc1_2511.
- CMP => Cytidine. CMP + H2O <=> Cytidine + Orthophosphate (R00511, EC 3.1.3.5, 3.1.3.-). Catalysed by 5'/3'-nucleotidase: AArc1_1908, AArc1_2726; pyrimidine 5'-nucleotidase: AArc1_2811.
- Cytidine => CMP. UTP + Cytidine <=> UDP + CMP (R00516). Catalysed by uridine kinase: AArc1_2511.
- CMP <=> CDP. ATP + CMP <=> ADP + CDP (R00512, EC 2.7.4.25). Catalysed by CMP/dCMP kinase: AArc1_1318.
- CMP => Cytosine. CMP + Orthophosphate <=> Cytosine + D-Ribose 1,5-bisphosphate (R10837, EC 2.4.2.57). Catalysed by AMP phosphorylase: AArc1_1083.
- dCMP => Deoxycytidine. dCMP + H2O <=> Deoxycytidine + Orthophosphate (R01664, EC 3.1.3.5, 3.1.3.-). Catalysed by 5'/3'-nucleotidase: AArc1_1908, AArc1_2726; pyrimidine 5'-nucleotidase: AArc1_2811.
- dCMP <=> dCDP. ATP + dCMP <=> ADP + dCDP (R01665, EC 2.7.4.25). Catalysed by CMP/dCMP kinase: AArc1_1318.
- 2'-Deoxy-5-hydroxymethylcytidine-5'-diphosphate => 2'-Deoxy-5-hydroxymethylcytidine-5'-triphosphate. 2'-Deoxy-5-hydroxymethylcytidine-5'-diphosphate + ATP <=> 2'-Deoxy-5-hydroxymethylcytidine-5'-triphosphate + ADP (R00139, EC 2.7.4.6). Catalysed by nucleoside-diphosphate kinase: AArc1_1171.
- Deoxycytidine => Deoxyuridine. Deoxycytidine + H2O <=> Deoxyuridine + Ammonia (R02485, EC 3.5.4.5). Catalysed by cytidine deaminase: AArc1_1504.
- dCTP => dUTP. dCTP + H2O <=> dUTP + Ammonia (R02325, EC 3.5.4.13). Catalysed by dCTP deaminase: AArc1_2508.
- Cytidine => CMP. GTP + Cytidine <=> GDP + CMP (R00517, EC 2.7.1.48). Catalysed by uridine kinase: AArc1_2511.
- Cytidine => CMP. dATP + Cytidine <=> dADP + CMP (R01548). Catalysed by uridine kinase: AArc1_2511.
- Cytidine => Uridine. Cytidine + H2O <=> Uridine + Ammonia (R01878, EC 3.5.4.5). Catalysed by cytidine deaminase: AArc1_1504.
- Cytidine => CMP. dGTP + Cytidine <=> dGDP + CMP (R02091). Catalysed by uridine kinase: AArc1_2511.
- Cytidine => CMP. dCTP + Cytidine <=> dCDP + CMP (R02371). Catalysed by uridine kinase: AArc1_2511.
- Cytidine => CMP. dUTP + Cytidine <=> dUDP + CMP (R02372). Catalysed by uridine kinase: AArc1_2511.
- 3'-UMP => Uridine. 3'-UMP + H2O <=> Uridine + Orthophosphate (R01877, EC 3.1.3.6). Catalysed by 5'/3'-nucleotidase: AArc1_1908, AArc1_2726.
- 3'-CMP => Cytidine. 3'-CMP + H2O <=> Cytidine + Orthophosphate (R02370, EC 3.1.3.6). Catalysed by 5'/3'-nucleotidase: AArc1_1908, AArc1_2726.

## Modules complete in this genome
- Pyrimidine ribonucleotide biosynthesis, UMP => UDP/UTP,CDP/CTP (M00052)
- Deoxyribonucleotide biosynthesis, ADP/GDP/CDP/UDP => dATP/dGTP/dCTP/dUTP (M00053)
- Pyrimidine deoxyribonucleotide biosynthesis, UDP => dTTP (M00938)
- Pentose bisphosphate pathway (nucleoside degradation), archaea, nucleoside/NMP => 3-PGA/glycerone phosphate (M00968)
